Pathway: Riboflavin metabolism - Cellvibrio sp. KY-GH-1
KEGG pathway ceg00740
Organism: Cellvibrio sp. KY-GH-1 (Prokaryotes > Bacteria > other Gammaproteobacteria > Cellvibrio)
The steps and any description are KEGG's general ones. This genome's genes are matched to them by orthology.
Class: Metabolism > Metabolism of cofactors and vitamins

Riboflavin biosynthesis, plants and bacteria, GTP => riboflavin/FMN/FAD (module M00125, partly present):
(1) GTP => 2,5-Diamino-6-(5-phospho-D-ribosylamino)pyrimidin-4(3H)-one. GTP + 4 H2O <=> Formate + 2,5-Diamino-6-(5-phospho-D-ribosylamino)pyrimidin-4(3H)-one + 2 Orthophosphate (R00425, EC 3.5.4.25). Catalysed by GTP cyclohydrolase II: ribA (D0C16_09385); 3,4-dihydroxy 2-butanone 4-phosphate synthase / GTP cyclohydrolase II: ribB (D0C16_09410).
(2) 2,5-Diamino-6-(5-phospho-D-ribosylamino)pyrimidin-4(3H)-one => 5-Amino-6-(5'-phosphoribosylamino)uracil. 2,5-Diamino-6-(5-phospho-D-ribosylamino)pyrimidin-4(3H)-one + H2O <=> 5-Amino-6-(5'-phosphoribosylamino)uracil + Ammonia (R03459, EC 3.5.4.26). Catalysed by diaminohydroxyphosphoribosylaminopyrimidine deaminase / 5-amino-6-(5-phosphoribosylamino)uracil reductase: ribD (D0C16_09425).
(3) 5-Amino-6-(5'-phosphoribosylamino)uracil => 5-Amino-6-(5'-phospho-D-ribitylamino)uracil. 5-Amino-6-(5'-phospho-D-ribitylamino)uracil + NADP+ <=> 5-Amino-6-(5'-phosphoribosylamino)uracil + NADPH + H+ (R03458, EC 1.1.1.193). Catalysed by diaminohydroxyphosphoribosylaminopyrimidine deaminase / 5-amino-6-(5-phosphoribosylamino)uracil reductase: ribD.
(4) 5-Amino-6-(5'-phospho-D-ribitylamino)uracil => 5-Amino-6-(1-D-ribitylamino)uracil. Reaction R07280. No gene is listed for this step.
(5) New starting compound: D-Ribulose 5-phosphate => L-3,4-Dihydroxybutan-2-one 4-phosphate. D-Ribulose 5-phosphate <=> L-3,4-Dihydroxybutan-2-one 4-phosphate + Formate (R07281, EC 4.1.99.12). Catalysed by 3,4-dihydroxy 2-butanone 4-phosphate synthase / GTP cyclohydrolase II: ribB.
(6) 5-Amino-6-(1-D-ribitylamino)uracil + L-3,4-Dihydroxybutan-2-one 4-phosphate => 6,7-Dimethyl-8-(D-ribityl)lumazine. 5-Amino-6-(1-D-ribitylamino)uracil + L-3,4-Dihydroxybutan-2-one 4-phosphate <=> 6,7-Dimethyl-8-(D-ribityl)lumazine + 2 H2O + Orthophosphate (R04457, EC 2.5.1.78). Catalysed by 6,7-dimethyl-8-ribityllumazine synthase: D0C16_09405.
(7) 6,7-Dimethyl-8-(D-ribityl)lumazine => Riboflavin. 2 6,7-Dimethyl-8-(D-ribityl)lumazine <=> Riboflavin + 5-Amino-6-(1-D-ribitylamino)uracil (R00066, EC 2.5.1.9). Catalysed by riboflavin synthase: D0C16_09415.
(8) Riboflavin => FMN. ATP + Riboflavin <=> ADP + FMN (R00549, EC 2.7.1.26). Catalysed by riboflavin kinase / FMN adenylyltransferase: D0C16_19370.
(9) FMN => FAD. ATP + FMN <=> Diphosphate + FAD (R00161, EC 2.7.7.2). Catalysed by riboflavin kinase / FMN adenylyltransferase: D0C16_19370.

Further reactions:
- Dimethylallyl phosphate + Reduced FMN => Prenylated FMNH2. Dimethylallyl phosphate + Reduced FMN <=> Prenylated FMNH2 + Orthophosphate (R11225, EC 2.5.1.129). Catalysed by flavin prenyltransferase: D0C16_21530.
- Dimethylallyl diphosphate => Dimethylallyl phosphate. Dimethylallyl diphosphate + H2O <=> Dimethylallyl phosphate + Orthophosphate (R12896, EC 3.6.1.-). Catalysed by ADP-ribose diphosphatase: D0C16_22790, D0C16_15070, D0C16_19035.
